Geraniol degradation in Clostridium perfringens B str ATCC 3626
Subsystem of AGORA2 Clostridium perfringens B str ATCC 3626, a genome-scale metabolic model of Clostridium perfringens B str ATCC 3626, version 2.01. It holds 4 reactions and 7 genes.

1. geranyl-diphosphate diphosphate-lyase [(3R)-linalool-forming]
   Geranyl diphosphate + Water <-> (3R)-Linalool + Diphosphate  (cytosol)
   Genes: AC1_RS10380 or WP_003458594.1

2. geranial:NAD+ oxidoreductase
   Water + Nicotinamide adenine dinucleotide + trans-Citral <-> Geranic acid + 2 proton + Nicotinamide adenine dinucleotide - reduced  (cytosol)
   Genes: AC1_RS00075 or WP_003455031.1

3. 3-hydroxy-5-methylhex-4-enoyl-CoA:NAD+ oxidoreductase
   3-Hydroxy-5-methylhex-4-enoyl-CoA + Nicotinamide adenine dinucleotide <-> 5-Methyl-3-oxo-4-hexenoyl-CoA + proton + Nicotinamide adenine dinucleotide - reduced  (cytosol)
   Genes: AC1_RS14780

4. 3-hydroxy-3-(4-methylpent-3-en-1-yl)glutaryl-CoA acetate-lyase
   3-Hydroxy-3-(4-methylpent-3-en-1-yl)glutaryl-CoA <-> 7-Methyl-3-oxo-6-octenoyl-CoA + Acetate  (cytosol)
   Genes: I6G60_RS00630 [WP_003457546.1] or AC1_RS07955